De Novo Triacylglycerol Biosynthesis TG(i-20:0/i-21:0/10:0) (PW149674)

Organism: Mus musculus
Category: Metabolic
Propagated by homology from PW041525

Reactions among these elements:
1. Dihydroxyacetone phosphate + NADH => Glycerol 3-phosphate + NAD; catalysed by Glycerol-3-phosphate dehydrogenase [NAD(+)], cytoplasmic (Gpd1)
2. Isoeicosanoyl-CoA + Glycerol 3-phosphate => Coenzyme A + LysoPA(i-20:0/0:0); catalysed by Glycerol-3-phosphate acyltransferase (Gpam)
3. LysoPA(i-20:0/0:0) + Isoheneicosanoyl-CoA => Coenzyme A + PA(i-20:0/i-21:0); catalysed by 1-Acyl-sn-glycerol-3-phosphate acyltransferase (Agpat2)
4. PA(i-20:0/i-21:0) + Water => DG(i-20:0/i-21:0/0:0) + Phosphate; catalysed by Phosphatidate phosphatase (Lpin1)
5. DG(i-20:0/i-21:0/0:0) + Decanoyl-CoA => TG(i-20:0/i-21:0/10:0) + Coenzyme A; catalysed by Diacylglycerol O-acyltransferase

Proteins:
Glycerol-3-phosphate dehydrogenase [NAD(+)], cytoplasmic (Gpd1, P13707)

Metabolites:
Coenzyme A; Decanoyl-CoA; DG(i-20:0/i-21:0/0:0); Dihydroxyacetone phosphate; Glycerol 3-phosphate; Hydrogen Ion; Isoeicosanoyl-CoA; Isoheneicosanoyl-CoA; LysoPA(i-20:0/0:0); NAD; NADH; PA(i-20:0/i-21:0); Phosphate; TG(i-20:0/i-21:0/10:0); Water

Description:
A triglyceride (TG, triacylglycerol, TAG, or triacylglyceride) is an ester derived from glycerol and three fatty acids. Triglycerides are the main constituents of body fat in humans and other animals, as well as vegetable fat. They are also present in the blood to enable the bidirectional transference of adipose fat and blood glucose from the liver, and are a major component of human skin oils. (Wikipedia) De novo biosynthesis of triglycerides is also known as the phosphatidic acid pathway, and it is mainly associated with the liver and adipose tissue. All membrane-localized enzymes are coloured dark green in the image. First, dihydroxyacetone phosphate (or glycerone phosphate) from glycolysis is used by the cytosolic enzyme glycerol-3-phosphate dehydrogenase [NAD(+)] to synthesize sn-glycerol 3-phosphate. Second, the mitochondrial outer membrane enzyme glycerol-3-phosphate acyltransferase esterifies an acyl-group to the sn-1 position of sn-glycerol 3-phosphate to form 1-acyl-sn-glycerol 3-phosphate (lysophosphatidic acid or LPA). The next three steps are localized to the endoplasmic reticulum membrane. The enzyme 1-acyl-sn-glycerol-3-phosphate acyltransferase converts LPA into phosphatidic acid (1,2-diacyl-sn-glycerol 3-phosphate) by esterifying an acyl-group to the sn-2 position of the glycerol backbone. Next, magnesium-dependent phosphatidate phosphatase catalyzes the conversion of phosphatidic acid into diacylglycerol. Last, the enzyme diacylglycerol O-acyltransferase synthesizes triacylglycerol from diacylglycerol and a fatty acyl-CoA.